Vitamin B2 metabolism in Mycoplasma pneumoniae 309
Subsystem of AGORA2 Mycoplasma pneumoniae 309, a genome-scale metabolic model of Mycoplasma pneumoniae 309, version 2.01. It holds 3 reactions and 2 genes.
Reactions are grouped by the subsystem they have in other AGORA2 strains.

1. GTP diphosphokinase (GTPDPK), EC 2.7.6.5
   ATP + GTP => AMP + Guanosine 3-diphosphate 5-triphosphate + H+  (cytoplasm)
   Genes: g.24310.CDS.377
   MetaNetX MNXR69192

2. Riboflavin Kinase (RBFK), EC 2.7.1.26
   ATP + Riboflavin => ADP + FMN + H+  (cytoplasm)
   Genes: 1112856.4.180_17_19.peg
   KEGG R00549; MetaNetX MNXR103429

3. FMN Adenylyltransferase (FMNAT), EC 2.7.7.2
   ATP + FMN + H+ => FAD + Diphosphate  (cytoplasm)
   Genes: 1112856.4.180_17_19.peg
   Rhea 17240; KEGG R00161; MetaNetX MNXR95501

Genes: 1112856.4.180_17_19.peg, g.24310.CDS.377